Pathway: Mismatch repair - Vibrio cholerae O1 2010EL-1786
KEGG pathway vce03430
Organism: Vibrio cholerae O1 2010EL-1786 (Prokaryotes > Bacteria > other Gammaproteobacteria > Vibrio)
Genes are placed on KEGG's reference pathway by orthology. The organism may not use every step.
Only part of this genome's gene assignments is listed here.
Class: Genetic Information Processing > Replication and repair

Genes:
sbcB (Vch1786_I0739): exodeoxyribonuclease I [K01141; EC 3.1.11.1]
ligA (Vch1786_I0475): DNA ligase (NAD+) [K01972; EC 6.5.1.2]
dnaE (Vch1786_I1738): DNA polymerase III subunit alpha [K02337; EC 2.7.7.7]
dnaN (Vch1786_I2399): DNA polymerase III subunit beta [K02338; EC 2.7.7.7]
holC (Vch1786_I1998): DNA polymerase III subunit chi [K02339; EC 2.7.7.7]
holA (Vch1786_I0457): DNA polymerase III subunit delta [K02340; EC 2.7.7.7]
holB (Vch1786_I1507): DNA polymerase III subunit delta' [K02341; EC 2.7.7.7]
dnaQ (Vch1786_I1727): DNA polymerase III subunit epsilon [K02342; EC 2.7.7.7]
Vch1786_I2584: DNA polymerase III subunit epsilon [K02342; EC 2.7.7.7]
dnaZX (Vch1786_I0557): DNA polymerase III subunit gamma/tau [K02343; EC 2.7.7.7]
holD (Vch1786_I0066): DNA polymerase III subunit psi [K02344; EC 2.7.7.7]
Vch1786_I0131: single-strand DNA-binding protein [K03111]
ssb (Vch1786_I2707): single-stranded DNA-binding protein [K03111]
Vch1786_I2841: DNA mismatch repair protein MutS [K03555]
mutL (Vch1786_I2647): DNA mismatch repair protein MutL [K03572]
Vch1786_I0171: DNA mismatch repair protein MutH [K03573]
xseA (Vch1786_I0272): exodeoxyribonuclease VII large subunit [K03601; EC 3.1.11.6]
xseB (Vch1786_I0397): exodeoxyribonuclease VII small subunit [K03602; EC 3.1.11.6]
uvrD (Vch1786_I2473): ATP-dependent DNA helicase UvrD/PcrA/SRS2 [K03657; EC 5.6.2.4]
dam (Vch1786_I2121): DNA adenine methylase [K06223; EC 2.1.1.72]
